One subsystem of AGORA 1.03 Leuconostoc gelidum JB7, a genome-scale metabolic model of Leuconostoc gelidum JB7: 11 reactions and 12 genes.

1. Fucokinase, EC 2.7.1.52
   ATP + L-fucose => ADP + L-Fucose 1-phosphate + H+  (cytosol)
   Genes: g.25724.CDS.228

2. Hexokinase (D-Mannose:ATP), EC 2.7.1.1, 2.7.1.7
   ATP + D-Mannose => ADP + H+ + D-Mannose 6-phosphate  (cytosol)

3. Mannose-6-Phosphate Isomerase, EC 5.3.1.8
   D-Mannose 6-phosphate <=> D-Fructose 6-phosphate  (cytosol)
   Genes: g.25724.CDS.445

4. D-Fructose-6-phosphate D-erythrose-4-phosphate-lyase
   D-Fructose 6-phosphate + phosphate => Acetyl phosphate + D-Erythrose 4-phosphate + H2O  (cytosol)
   Genes: g.25724.CDS.193 or g.25724.CDS.266

5. UTP:D-Fructose-6-Phosphate 1-Phosphotransferase
   D-Fructose 6-phosphate + UTP => D-Fructose 1,6-bisphosphate + H+ + UDP  (cytosol)
   Genes: g.25724.CDS.373 or g.25724.CDS.905

6. Rhamnulose-1-phosphate aldolase, EC 4.1.2.19
   L-Rhamnulose 1-phosphate <=> Dihydroxyacetone phosphate + (S)-lactaldehyde  (cytosol)
   Genes: g.25724.CDS.266 or g.25724.CDS.193

7. D-Fructose 1-Phosphate D-Glyceraldehyde-3-Phosphate-Lyase, EC 4.1.2.13
   D-Fructose 1-phosphate <=> Dihydroxyacetone phosphate + D-Glyceraldehyde  (cytosol)
   Genes: g.25724.CDS.690

8. D-Sorbitol Dehydrogenase (D-Fructose Producing), EC 1.1.1.14, 1.1.1.15
   NAD+ + D-glucitol => D-Fructose + H+ + NADH  (cytosol)
   Genes: g.25724.CDS.1763

9. Hexokinase (D-Fructose:ATP), EC 2.7.1.1, 2.7.1.4
   ATP + D-Fructose => ADP + D-Fructose 6-phosphate + H+  (cytosol)
   Genes: g.25724.CDS.1373

10. Ketohexokinase, EC 2.7.1.3
   ATP + D-Fructose => ADP + D-Fructose 1-phosphate + H+  (cytosol)
   Genes: g.25724.CDS.1211

11. xylose isomerase, EC 5.3.1.5
   D-glucose <=> D-Fructose  (cytosol)
   Genes: g.25724.CDS.770 or g.25724.CDS.1652

Subsystem: Fructose and mannose metabolism